Porphyrin and chlorophyll metabolism in Bacteroidales bacterium UBA3742
Subsystem of 1950508.0 (lanl/friendlyNets), a genome-scale metabolic model of Bacteroidales bacterium UBA3742. It holds 15 reactions and 2 genes.
The model file names no subsystems; reactions are grouped by the subsystem or pathway that their identifiers have in BiGG, VMH, KEGG or MetaCyc, so a group may be only a fragment of its pathway.

1. ATP:cob(I)yrinic acid-a,c-diamide Cobeta-adenosyltransferase, EC 2.5.1.17
   Cob(I)yrinate diamide + ATP + H+ => Triphosphate + Adenosyl cobyrinate diamide  (cytosol)
   Genes: MDA3821715.1

2. L-Glutamate:tRNA(Glu) ligase (AMP-forming), EC 6.1.1.17, 6.1.1.24
   tRNA-Glu + ATP + L-Glutamate => L-Glutamyl-tRNA-Glu + PPi + AMP + H+  (cytosol)
   Genes: MDA3822077.1

3. ATP:cobinamide Cobeta-adenosyltransferase, EC 2.5.1.17
   Cobinamide + ATP + H+ => Adenosyl cobinamide + Triphosphate  (cytosol)
   Genes: MDA3821715.1

4. Adenosyl cobinamide kinase, EC 2.7.1.156
   ATP + Adenosyl cobinamide => Adenosyl cobinamide phosphate + ADP + H+  (cytosol)

5. Adenosyl cobinamide phosphate guanyltransferase, EC 2.7.7.62
   GTP + Adenosyl cobinamide phosphate => Adenosylcobinamide-GDP + PPi + H+  (cytosol)

6. Adenosylcobalamin 5'-phosphate synthase, EC 2.7.8.26
   alpha-Ribazole + Adenosylcobinamide-GDP => H+ + GMP + Calomide  (cytosol)

7. ATP:cob(I)alamin Co-beta-adenosyltransferase, EC 2.5.1.17
   ATP + Cbl => Calomide + Triphosphate  (cytosol)
   Genes: MDA3821715.1

8. 5-aminolevulinate hydro-lyase (adding 5-aminolevulinate and cyclizing; porphobilinogen-forming), EC 4.2.1.24
   2 5-Aminolevulinate => 2 H2O + H+ + Porphobilinogen  (cytosol)

9. porphobilinogen:(4-[2-carboxyethyl]-3-[carboxymethyl]pyrrol-2-yl)methyltransferase (hydrolysing), EC 2.5.1.61, 4.3.1.8
   4 Porphobilinogen + H2O => Hydroxymethylbilane + 4 NH3  (cytosol)

10. Hydroxymethylbilane hydro-lyase(cyclizing), EC 4.2.1.75
   Hydroxymethylbilane => UroporphyrinogenIII + H2O  (cytosol)

11. S-Adenosyl-L-methionine:uroporphyrin-III C-methyltransferase, EC 2.1.1.107
   2 S-Adenosyl-L-methionine + UroporphyrinogenIII => 2 S-Adenosyl-homocysteine + H+ + Precorrin 2  (cytosol)

12. S-Adenosyl-L-methionine:uroporphyrin-III C-methyltransferase, EC 1.3.1.76
   Precorrin 2 + NAD => Sirohydrochlorin + NADH + 2 H+  (cytosol)

13. S-Adenosyl-L-methionine:uroporphyrin-III C-methyltransferase, EC 4.99.1.4
   Sirohydrochlorin + Fe2+ => 2 H+ + Siroheme  (cytosol)

14. Nicotinate-nucleotide:dimethylbenzimidazole phospho-D-ribosyltransferase, EC 2.4.2.21
   Nicotinate ribonucleotide + Dimethylbenzimidazole => H+ + Niacin + alpha-Ribazole 5'-phosphate  (cytosol)

15. alpha-ribazole 5-phosphate phosphatase, EC 3.1.3.73
   alpha-Ribazole 5'-phosphate + H2O => alpha-Ribazole + Phosphate  (cytosol)

Genes: MDA3821715.1, MDA3822077.1